Glycerophospholipid metabolism in Faecalibacterium prausnitzii
Subsystem of 853.268 (emmamglass/ProbioticsAndWomensHealth), a genome-scale metabolic model of Faecalibacterium prausnitzii. It holds 11 reactions and 17 genes.
The model file names no subsystems; reactions are grouped by the subsystem or pathway that their identifiers have in BiGG, VMH, KEGG or MetaCyc, so a group may be only a fragment of its pathway.
Gene identifiers with a prefix, such as fpra:CG447_14385, appear to be sequence matches in KEGG and can belong to other species.

1. Glycerophosphodiester phosphodiesterase (Glycerophosphoethanolamine), EC 3.1.4.2, 3.1.4.46
   Glycerophosphoethanolamine + H2O -> Glycerol-3-phosphate + Aminoethanol + H+  (cytosol)
   Genes: fpra:CG447_14385 or arf:AR1Y2_2897 or fpra:CG447_06535

2. CDPdiacylglycerol:sn-glycerol-3-phosphate 3-phosphatidyltransferase, EC 2.7.8.5
   CDP-diacylglycerol + Glycerol-3-phosphate <-> Phosphatidylglycerophosphate + CMP + H+  (cytosol)
   Genes: fpra:CG447_10670 or hru:Halru_2656

3. Phosphatidylglycerophosphate phosphohydrolase, EC 3.1.3.27
   H2O + Phosphatidylglycerophosphate <-> Phosphate + Phosphatidylglycerol  (cytosol)
   Genes: spg:SpyM3_1587

4. cardiolipin synthase, EC 2.7.8.-
   2 Phosphatidylglycerol <-> Cardiolipin + Glycerol  (cytosol)
   Genes: asl:Aeqsu_0779 or fpra:CG447_10405 or anr:Ana3638_18280 or fpra:CG447_14695 or xph:XppCFBP6546_13635 or fpa:FPR_04140

5. 1.1.1.8-RXN, EC 1.1.1.94
   NAD + Glycerol-3-phosphate <-> NADH + H+ + Glycerone-phosphate  (cytosol)
   Genes: fpr:FP2_29130

6. Glycerol-3-Phosphate Dehydrogenase (Nad(P)+)-(Nadp), EC 1.1.1.94
   NADP + Glycerol-3-phosphate <-> NADPH + H+ + Glycerone-phosphate  (cytosol)
   Genes: fpr:FP2_29130

7. Phosphatidylethanolamine phosphatidohydrolase, EC 3.1.4.4
   Phosphatidylethanolamine + H2O <-> 1,2-diacyl-sn-glycerol 3-phosphate + H+ + Aminoethanol  (cytosol)
   Genes: noc:Noc_1912

8. Phosphatidylcholine phosphatidohydrolase, EC 3.1.4.4
   Lecithin + H2O <-> H+ + Choline + 1,2-diacyl-sn-glycerol 3-phosphate  (cytosol)
   Genes: noc:Noc_1912

9. CTP:phosphatidate cytidyltransferase, EC 2.7.7.41
   CTP + 1,2-diacyl-sn-glycerol 3-phosphate <-> PPi + CDP-diacylglycerol  (cytosol)
   Genes: fpr:FP2_05530

10. Sn-Glycero-3-Phosphocholine Glycerophosphohydrolase, EC 3.1.4.2, 3.1.4.46
   Glycerophosphocholine + H2O -> Choline + H+ + Glycerol-3-phosphate  (cytosol)
   Genes: fpra:CG447_14385 or arf:AR1Y2_2897 or fpra:CG447_06535

11. Phsophatidyl-L-serine carboxy-lyase, EC 4.1.1.65
   ps_BS + H+ <-> CO2 + Phosphatidylethanolamine  (cytosol)
   Genes: lbl:LBL_1850 or lst:LSS_02669